Cholesterol metabolism in Bradyrhizobium japonicum USDA 6
Subsystem of AGORA 1.03 Bradyrhizobium japonicum USDA 6, a genome-scale metabolic model of Bradyrhizobium japonicum USDA 6. It holds 5 reactions and 9 genes.

1. Dimethylallyltranstransferase, EC 2.5.1.1
   Dimethylallyl diphosphate + Isopentenyl diphosphate => Geranyl diphosphate + Diphosphate  (cytosol)
   Genes: (g.23376.CDS.7721 or g.23376.CDS.1680 or g.23376.CDS.7091) and unknown gene and (g.23376.CDS.1680 or g.23376.CDS.7721 or g.23376.CDS.7091) and (g.23376.CDS.7091 or g.23376.CDS.1680 or g.23376.CDS.7721)

2. Geranyltranstransferase, EC 2.5.1.10
   Geranyl diphosphate + Isopentenyl diphosphate => Farnesyl diphosphate + Diphosphate  (cytosol)
   Genes: (unknown gene and (g.23376.CDS.7091 or g.23376.CDS.7721 or g.23376.CDS.1680) and (g.23376.CDS.7091 or g.23376.CDS.7721 or g.23376.CDS.1680) and (g.23376.CDS.7091 or g.23376.CDS.7721 or g.23376.CDS.1680)) or (g.23376.CDS.7091 or g.23376.CDS.7721 or g.23376.CDS.1680)

3. Farnesyltranstransferase, EC 2.5.1.29
   Farnesyl diphosphate + Isopentenyl diphosphate => 2-trans,6-trans,10-trans-geranylgeranyl diphosphate(3-) + Diphosphate  (cytosol)
   Genes: (g.23376.CDS.7721 or g.23376.CDS.1680 or g.23376.CDS.7091) or (g.23376.CDS.5463 or g.23376.CDS.6004 or g.23376.CDS.6869)

4. Farnesyltranstransferase (Trans, Trans, Cis-Geranylgeranyl Diphosphate-Generating), EC 2.5.1.-
   Farnesyl diphosphate + Isopentenyl diphosphate => Diphosphate + trans,trans,cis-Geranylgeranyl diphosphate  (cytosol)
   Genes: g.23376.CDS.666 or g.23376.CDS.4767

5. (S)-2,3-epoxysqualene synthase
   lanosterol => (S)-2,3-epoxysqualene  (cytosol)
   Genes: g.23376.CDS.1028